# Carbon fixation in photosynthetic organisms - Cutibacterium acnes KPA171202
KEGG pathway pac00710
Organism: Cutibacterium acnes KPA171202 (Prokaryotes > Bacteria > Actinomycetota > Cutibacterium)
The steps and any description are KEGG's general ones. This genome's genes are matched to them by orthology.
Class: Metabolism > Energy metabolism

[Reductive pentose phosphate cycle (Calvin cycle) (module M00165, partly present)]
Step 1: CO2 + D-Ribulose 1,5-bisphosphate => 3-Phospho-D-glycerate. Reaction R00024. No gene is listed for this step.
Step 2: 3-Phospho-D-glycerate => 3-Phospho-D-glyceroyl phosphate. ATP + 3-Phospho-D-glycerate <=> ADP + 3-Phospho-D-glyceroyl phosphate (R01512, EC 2.7.2.3). Catalysed by phosphoglycerate kinase: PPA0817.
Step 3: 3-Phospho-D-glyceroyl phosphate => D-Glyceraldehyde 3-phosphate. D-Glyceraldehyde 3-phosphate + Orthophosphate + NAD+ <=> 3-Phospho-D-glyceroyl phosphate + NADH + H+ (R01061, EC 1.2.1.12). Catalysed by glyceraldehyde 3-phosphate dehydrogenase (phosphorylating): PPA0816.
Step 4: D-Glyceraldehyde 3-phosphate <=> Glycerone phosphate (R01015, EC 5.3.1.1). Catalysed by triosephosphate isomerase (TIM): PPA0818.
Step 5: D-Glyceraldehyde 3-phosphate + Glycerone phosphate => D-Fructose 1,6-bisphosphate. D-Fructose 1,6-bisphosphate <=> Glycerone phosphate + D-Glyceraldehyde 3-phosphate (R01068, EC 4.1.2.13). Catalysed by fructose-bisphosphate aldolase, class I: PPA2024; fructose-bisphosphate aldolase, class II: PPA2011.
Step 6: D-Fructose 1,6-bisphosphate => D-Fructose 6-phosphate. Reaction R00762. No gene is listed for this step.
Step 7: D-Fructose 6-phosphate + D-Glyceraldehyde 3-phosphate <=> D-Erythrose 4-phosphate + D-Xylulose 5-phosphate (R01067, EC 2.2.1.1). Catalysed by transketolase: PPA2318.
Step 8: D-Erythrose 4-phosphate + Glycerone phosphate => Sedoheptulose 1,7-bisphosphate. Sedoheptulose 1,7-bisphosphate <=> Glycerone phosphate + D-Erythrose 4-phosphate (R01829, EC 4.1.2.13). Catalysed by fructose-bisphosphate aldolase, class I: PPA2024; fructose-bisphosphate aldolase, class II: PPA2011.
Step 9: From the product of step 7: D-Erythrose 4-phosphate + D-Fructose 6-phosphate => Sedoheptulose 7-phosphate + D-Glyceraldehyde 3-phosphate. Sedoheptulose 7-phosphate + D-Glyceraldehyde 3-phosphate <=> D-Erythrose 4-phosphate + D-Fructose 6-phosphate (R08575, EC 2.2.1.2). Catalysed by transaldolase: PPA0454.
Step 10: From the product of step 8: Sedoheptulose 1,7-bisphosphate => Sedoheptulose 7-phosphate. Reaction R01845. No gene is listed for this step.
Step 11: Sedoheptulose 7-phosphate + D-Glyceraldehyde 3-phosphate <=> D-Ribose 5-phosphate + D-Xylulose 5-phosphate (R01641, EC 2.2.1.1). Catalysed by transketolase: PPA2318.
Step 12: D-Ribose 5-phosphate <=> D-Ribulose 5-phosphate (R01056, EC 5.3.1.6). Catalysed by ribose 5-phosphate isomerase B: PPA1624, PPA2324.
Step 13: From the product of step 11: D-Xylulose 5-phosphate => D-Ribulose 5-phosphate. D-Ribulose 5-phosphate <=> D-Xylulose 5-phosphate (R01529, EC 5.1.3.1). Catalysed by ribulose-phosphate 3-epimerase: PPA1199.
Step 14: D-Ribulose 5-phosphate => D-Ribulose 1,5-bisphosphate. Reaction R01523. No gene is listed for this step.

[Further reactions]
- Oxaloacetate => (S)-Malate. (S)-Malate + NAD+ <=> Oxaloacetate + NADH + H+ (R00342, EC 1.1.1.37). Catalysed by malate dehydrogenase: PPA1740.
- Pyruvate => Phosphoenolpyruvate. ATP + Pyruvate + Orthophosphate <=> AMP + Phosphoenolpyruvate + Diphosphate (R00206, EC 2.7.9.1). Catalysed by pyruvate, orthophosphate dikinase: PPA2048.
